filtered-Reactions.tbl (DriesClose/Validation-PaRMMoSaHN): D-sorbitol biosynthesis I
Organism: an organism or community that the file does not name
4 reactions and 2 genes.

reaction | equation | compartment | EC | gene rule | PMID
D-glucose-6-phosphate aldose-ketose-isomerase | D-glucose-6-phosphate <-> D-fructose-6-phosphate | cytosol | 5.3.1.9 | OCPOBL_16605 or OCPOBL_20340 | -
beta-D-Glucose 6-phosphate ketol-isomerase | beta-D-Glucose 6-phosphate <-> D-fructose-6-phosphate | cytosol | 5.3.1.9 | OCPOBL_16605 or OCPOBL_20340 | -
alpha-D-Glucose 6-phosphate ketol-isomerase | D-glucose-6-phosphate <-> beta-D-Glucose 6-phosphate | cytosol | 5.3.1.9 | OCPOBL_16605 or OCPOBL_20340 | -
alpha-D-Glucose 6-phosphate ketol-isomerase | 6-O-phosphonato-alpha-D-glucopyranose <-> 6-O-phosphonato-beta-D-fructofuranose | cytosol | 5.3.1.9 | OCPOBL_16605 or OCPOBL_20340 | -

Genes: OCPOBL_16605, OCPOBL_20340